# Metabolic pathways - Tachyglossus aculeatus (Australian echidna) (part 1 of 13)
KEGG pathway tacu01100
Organism: Tachyglossus aculeatus (Australian echidna) (Eukaryotes > Animals > Mammals > Monotremata)
Genes are placed on KEGG's reference pathway by orthology. The organism may not use every step.
Only part of this genome's gene assignments is listed here.
Class: Pathway map

## Fatty acid biosynthesis, elongation (module M00083, complete in this genome)
1) Acetyl-[acyl-carrier protein] + Malonyl-[acyl-carrier protein] <=> Acetoacetyl-[acp]. Acetyl-[acyl-carrier protein] + Malonyl-[acyl-carrier protein] <=> Acetoacetyl-[acp] + CO2 + Acyl-carrier protein (R04355, EC 2.3.1.179, 2.3.1.85). Catalysed by fatty acid synthase, animal type: FASN (119923465); 3-oxoacyl-[acyl-carrier-protein] synthase II: OXSM (119948935).
2) Acetoacetyl-[acp] <=> (3R)-3-Hydroxybutanoyl-[acyl-carrier protein]. (3R)-3-Hydroxybutanoyl-[acyl-carrier protein] + NADP+ <=> Acetoacetyl-[acp] + NADPH + H+ (R04533, EC 2.3.1.85, 1.1.1.-). Catalysed by fatty acid synthase, animal type: FASN; carbonyl reductase 4 / 3-oxoacyl-[acyl-carrier protein] reductase beta subunit: CBR4 (119935871).
3) (3R)-3-Hydroxybutanoyl-[acyl-carrier protein] <=> But-2-enoyl-[acyl-carrier protein]. (3R)-3-Hydroxybutanoyl-[acyl-carrier protein] <=> But-2-enoyl-[acyl-carrier protein] + H2O (R04428, EC 2.3.1.85, 4.2.1.-). Catalysed by fatty acid synthase, animal type: FASN; 3-hydroxyacyl-thioester dehydratase, animal type: HTD2 (119950484).
4) But-2-enoyl-[acyl-carrier protein] <=> Butyryl-[acp]. Butyryl-[acp] + NADP+ <=> But-2-enoyl-[acyl-carrier protein] + NADPH + H+ (R04430, EC 2.3.1.85, 1.3.1.-). Catalysed by fatty acid synthase, animal type: FASN; mitochondrial enoyl-[acyl-carrier protein] reductase / trans-2-enoyl-CoA reductase: MECR (119938317).
5) Butyryl-[acp] + Malonyl-[acyl-carrier protein] <=> 3-Oxohexanoyl-[acp]. Butyryl-[acp] + Malonyl-[acyl-carrier protein] <=> 3-Oxohexanoyl-[acp] + CO2 + Acyl-carrier protein (R04952, EC 2.3.1.179, 2.3.1.85). Catalysed by fatty acid synthase, animal type: FASN; 3-oxoacyl-[acyl-carrier-protein] synthase II: OXSM.
6) 3-Oxohexanoyl-[acp] <=> (3R)-3-Hydroxyhexanoyl-[acyl-carrier protein]. (3R)-3-Hydroxyhexanoyl-[acyl-carrier protein] + NADP+ <=> 3-Oxohexanoyl-[acp] + NADPH + H+ (R04953, EC 2.3.1.85, 1.1.1.-). Catalysed by fatty acid synthase, animal type: FASN; carbonyl reductase 4 / 3-oxoacyl-[acyl-carrier protein] reductase beta subunit: CBR4.
7) (3R)-3-Hydroxyhexanoyl-[acyl-carrier protein] <=> trans-Hex-2-enoyl-[acp]. (3R)-3-Hydroxyhexanoyl-[acyl-carrier protein] <=> trans-Hex-2-enoyl-[acp] + H2O (R04954, EC 2.3.1.85, 4.2.1.-). Catalysed by fatty acid synthase, animal type: FASN; 3-hydroxyacyl-thioester dehydratase, animal type: HTD2.
8) trans-Hex-2-enoyl-[acp] <=> Hexanoyl-[acp]. Hexanoyl-[acp] + NADP+ <=> trans-Hex-2-enoyl-[acp] + NADPH + H+ (R04956, EC 2.3.1.85, 1.3.1.-). Catalysed by fatty acid synthase, animal type: FASN; mitochondrial enoyl-[acyl-carrier protein] reductase / trans-2-enoyl-CoA reductase: MECR.
9) Hexanoyl-[acp] + Malonyl-[acyl-carrier protein] <=> 3-Oxooctanoyl-[acp]. Hexanoyl-[acp] + Malonyl-[acyl-carrier protein] <=> 3-Oxooctanoyl-[acp] + CO2 + Acyl-carrier protein (R04957, EC 2.3.1.179, 2.3.1.85). Catalysed by fatty acid synthase, animal type: FASN; 3-oxoacyl-[acyl-carrier-protein] synthase II: OXSM.
10) 3-Oxooctanoyl-[acp] <=> (3R)-3-Hydroxyoctanoyl-[acyl-carrier protein]. (3R)-3-Hydroxyoctanoyl-[acyl-carrier protein] + NADP+ <=> 3-Oxooctanoyl-[acp] + NADPH + H+ (R04536, EC 2.3.1.85, 1.1.1.-). Catalysed by fatty acid synthase, animal type: FASN; carbonyl reductase 4 / 3-oxoacyl-[acyl-carrier protein] reductase beta subunit: CBR4.
11) (3R)-3-Hydroxyoctanoyl-[acyl-carrier protein] <=> trans-Oct-2-enoyl-[acp]. (3R)-3-Hydroxyoctanoyl-[acyl-carrier protein] <=> trans-Oct-2-enoyl-[acp] + H2O (R04537, EC 2.3.1.85, 4.2.1.-). Catalysed by fatty acid synthase, animal type: FASN; 3-hydroxyacyl-thioester dehydratase, animal type: HTD2.
12) trans-Oct-2-enoyl-[acp] <=> Octanoyl-[acp]. Octanoyl-[acp] + NADP+ <=> trans-Oct-2-enoyl-[acp] + NADPH + H+ (R04959, EC 2.3.1.85, 1.3.1.-). Catalysed by fatty acid synthase, animal type: FASN; mitochondrial enoyl-[acyl-carrier protein] reductase / trans-2-enoyl-CoA reductase: MECR.
13) Octanoyl-[acp] + Malonyl-[acyl-carrier protein] <=> 3-Oxodecanoyl-[acp]. Octanoyl-[acp] + Malonyl-[acyl-carrier protein] <=> 3-Oxodecanoyl-[acp] + CO2 + Acyl-carrier protein (R04960, EC 2.3.1.179, 2.3.1.85). Catalysed by fatty acid synthase, animal type: FASN; 3-oxoacyl-[acyl-carrier-protein] synthase II: OXSM.
14) 3-Oxodecanoyl-[acp] <=> (3R)-3-Hydroxydecanoyl-[acyl-carrier protein]. (3R)-3-Hydroxydecanoyl-[acyl-carrier protein] + NADP+ <=> 3-Oxodecanoyl-[acp] + NADPH (R04534, EC 2.3.1.85, 1.1.1.-). Catalysed by fatty acid synthase, animal type: FASN; carbonyl reductase 4 / 3-oxoacyl-[acyl-carrier protein] reductase beta subunit: CBR4.
15) (3R)-3-Hydroxydecanoyl-[acyl-carrier protein] <=> trans-Dec-2-enoyl-[acp]. (3R)-3-Hydroxydecanoyl-[acyl-carrier protein] <=> trans-Dec-2-enoyl-[acp] + H2O (R04535, EC 2.3.1.85, 4.2.1.-). Catalysed by fatty acid synthase, animal type: FASN; 3-hydroxyacyl-thioester dehydratase, animal type: HTD2.
16) trans-Dec-2-enoyl-[acp] <=> Decanoyl-[acp]. Decanoyl-[acp] + NADP+ <=> trans-Dec-2-enoyl-[acp] + NADPH + H+ (R04962, EC 2.3.1.85, 1.3.1.-). Catalysed by fatty acid synthase, animal type: FASN; mitochondrial enoyl-[acyl-carrier protein] reductase / trans-2-enoyl-CoA reductase: MECR.
17) Decanoyl-[acp] + Malonyl-[acyl-carrier protein] <=> 3-Oxododecanoyl-[acp]. Decanoyl-[acp] + Malonyl-[acyl-carrier protein] <=> 3-Oxododecanoyl-[acp] + CO2 + Acyl-carrier protein (R04963, EC 2.3.1.179, 2.3.1.85). Catalysed by fatty acid synthase, animal type: FASN; 3-oxoacyl-[acyl-carrier-protein] synthase II: OXSM.
18) 3-Oxododecanoyl-[acp] <=> (3R)-3-Hydroxydodecanoyl-[acyl-carrier protein]. (3R)-3-Hydroxydodecanoyl-[acyl-carrier protein] + NADP+ <=> 3-Oxododecanoyl-[acp] + NADPH + H+ (R04964, EC 2.3.1.85, 1.1.1.-). Catalysed by fatty acid synthase, animal type: FASN; carbonyl reductase 4 / 3-oxoacyl-[acyl-carrier protein] reductase beta subunit: CBR4.
19) (3R)-3-Hydroxydodecanoyl-[acyl-carrier protein] <=> trans-Dodec-2-enoyl-[acp]. (3R)-3-Hydroxydodecanoyl-[acyl-carrier protein] <=> trans-Dodec-2-enoyl-[acp] + H2O (R04965, EC 2.3.1.85, 4.2.1.-). Catalysed by fatty acid synthase, animal type: FASN; 3-hydroxyacyl-thioester dehydratase, animal type: HTD2.
20) trans-Dodec-2-enoyl-[acp] <=> Dodecanoyl-[acyl-carrier protein]. Dodecanoyl-[acyl-carrier protein] + NADP+ <=> trans-Dodec-2-enoyl-[acp] + NADPH + H+ (R04725, EC 2.3.1.85, 1.3.1.-). Catalysed by fatty acid synthase, animal type: FASN; mitochondrial enoyl-[acyl-carrier protein] reductase / trans-2-enoyl-CoA reductase: MECR.
21) Dodecanoyl-[acyl-carrier protein] + Malonyl-[acyl-carrier protein] <=> 3-Oxotetradecanoyl-[acp]. Dodecanoyl-[acyl-carrier protein] + Malonyl-[acyl-carrier protein] <=> 3-Oxotetradecanoyl-[acp] + CO2 + Acyl-carrier protein (R04726, EC 2.3.1.179, 2.3.1.85). Catalysed by fatty acid synthase, animal type: FASN; 3-oxoacyl-[acyl-carrier-protein] synthase II: OXSM.
22) 3-Oxotetradecanoyl-[acp] <=> (3R)-3-Hydroxytetradecanoyl-[acyl-carrier protein]. (3R)-3-Hydroxytetradecanoyl-[acyl-carrier protein] + NADP+ <=> 3-Oxotetradecanoyl-[acp] + NADPH + H+ (R04566, EC 2.3.1.85, 1.1.1.-). Catalysed by fatty acid synthase, animal type: FASN; carbonyl reductase 4 / 3-oxoacyl-[acyl-carrier protein] reductase beta subunit: CBR4.
23) (3R)-3-Hydroxytetradecanoyl-[acyl-carrier protein] <=> trans-Tetradec-2-enoyl-[acp]. (3R)-3-Hydroxytetradecanoyl-[acyl-carrier protein] <=> trans-Tetradec-2-enoyl-[acp] + H2O (R04568, EC 2.3.1.85, 4.2.1.-). Catalysed by fatty acid synthase, animal type: FASN; 3-hydroxyacyl-thioester dehydratase, animal type: HTD2.
24) trans-Tetradec-2-enoyl-[acp] <=> Tetradecanoyl-[acp]. Tetradecanoyl-[acp] + NADP+ <=> trans-Tetradec-2-enoyl-[acp] + NADPH + H+ (R04967, EC 2.3.1.85, 1.3.1.-). Catalysed by fatty acid synthase, animal type: FASN; mitochondrial enoyl-[acyl-carrier protein] reductase / trans-2-enoyl-CoA reductase: MECR.
25) Tetradecanoyl-[acp] + Malonyl-[acyl-carrier protein] <=> 3-Oxohexadecanoyl-[acp]. Tetradecanoyl-[acp] + Malonyl-[acyl-carrier protein] <=> 3-Oxohexadecanoyl-[acp] + CO2 + Acyl-carrier protein (R04968, EC 2.3.1.179, 2.3.1.85). Catalysed by fatty acid synthase, animal type: FASN; 3-oxoacyl-[acyl-carrier-protein] synthase II: OXSM.
26) 3-Oxohexadecanoyl-[acp] <=> (3R)-3-Hydroxypalmitoyl-[acyl-carrier protein]. (3R)-3-Hydroxypalmitoyl-[acyl-carrier protein] + NADP+ <=> 3-Oxohexadecanoyl-[acp] + NADPH + H+ (R04543, EC 2.3.1.85, 1.1.1.-). Catalysed by fatty acid synthase, animal type: FASN; carbonyl reductase 4 / 3-oxoacyl-[acyl-carrier protein] reductase beta subunit: CBR4.
27) (3R)-3-Hydroxypalmitoyl-[acyl-carrier protein] <=> trans-Hexadec-2-enoyl-[acp]. (3R)-3-Hydroxypalmitoyl-[acyl-carrier protein] <=> trans-Hexadec-2-enoyl-[acp] + H2O (R04544, EC 2.3.1.85, 4.2.1.-). Catalysed by fatty acid synthase, animal type: FASN; 3-hydroxyacyl-thioester dehydratase, animal type: HTD2.
28) trans-Hexadec-2-enoyl-[acp] <=> Hexadecanoyl-[acp]. Hexadecanoyl-[acp] + NADP+ <=> trans-Hexadec-2-enoyl-[acp] + NADPH + H+ (R04970, EC 2.3.1.85, 1.3.1.-). Catalysed by fatty acid synthase, animal type: FASN; mitochondrial enoyl-[acyl-carrier protein] reductase / trans-2-enoyl-CoA reductase: MECR.

## beta-Oxidation (module M00087, complete in this genome)
1) Palmitoyl-CoA <=> trans-Hexadec-2-enoyl-CoA. Palmitoyl-CoA + FAD <=> trans-Hexadec-2-enoyl-CoA + FADH2 (R01279, EC 1.3.3.6, 1.3.8.7, 1.3.8.8, 1.3.8.9). Catalysed by acyl-CoA oxidase: ACOX1 (119922073), ACOX3 (119927255); acyl-CoA dehydrogenase: ACADM (119927245); long-chain-acyl-CoA dehydrogenase: ACADL (119945385); very long chain acyl-CoA dehydrogenase: ACADVL (119947034).
2) trans-Hexadec-2-enoyl-CoA <=> (S)-3-Hydroxyhexadecanoyl-CoA. (S)-3-Hydroxyhexadecanoyl-CoA <=> trans-Hexadec-2-enoyl-CoA + H2O (R04738, EC 4.2.1.17). Catalysed by enoyl-CoA hydratase: ECHS1 (119925727); enoyl-CoA hydratase / 3-hydroxyacyl-CoA dehydrogenase / 3,2-trans-enoyl-CoA isomerase: EHHADH (119926025); enoyl-CoA hydratase / long-chain 3-hydroxyacyl-CoA dehydrogenase: HADHA (119932326).
3) (S)-3-Hydroxyhexadecanoyl-CoA <=> 3-Oxopalmitoyl-CoA. (S)-3-Hydroxyhexadecanoyl-CoA + NAD+ <=> 3-Oxopalmitoyl-CoA + NADH + H+ (R04737, EC 1.1.1.211, 1.1.1.35). Catalysed by 3-hydroxyacyl-CoA dehydrogenase: HADH (119935704); enoyl-CoA hydratase / 3-hydroxyacyl-CoA dehydrogenase / 3,2-trans-enoyl-CoA isomerase: EHHADH; enoyl-CoA hydratase / long-chain 3-hydroxyacyl-CoA dehydrogenase: HADHA.
4) 3-Oxopalmitoyl-CoA <=> Tetradecanoyl-CoA + Acetyl-CoA. Tetradecanoyl-CoA + Acetyl-CoA <=> CoA + 3-Oxopalmitoyl-CoA (R03991, EC 2.3.1.16). Catalysed by acetyl-CoA acyltransferase 2: ACAA2 (119925500); acetyl-CoA acyltransferase: HADHB (119932313); acetyl-CoA acyltransferase 1: ACAA1 (119936111).
5) Tetradecanoyl-CoA <=> trans-Tetradec-2-enoyl-CoA. Tetradecanoyl-CoA + FAD <=> trans-Tetradec-2-enoyl-CoA + FADH2 (R03990, EC 1.3.3.6, 1.3.8.7, 1.3.8.8, 1.3.8.9). Catalysed by acyl-CoA oxidase: ACOX1, ACOX3; acyl-CoA dehydrogenase: ACADM; long-chain-acyl-CoA dehydrogenase: ACADL; very long chain acyl-CoA dehydrogenase: ACADVL.
6) trans-Tetradec-2-enoyl-CoA <=> (S)-3-Hydroxytetradecanoyl-CoA. (S)-3-Hydroxytetradecanoyl-CoA <=> trans-Tetradec-2-enoyl-CoA + H2O (R04740, EC 4.2.1.17). Catalysed by enoyl-CoA hydratase: ECHS1; enoyl-CoA hydratase / 3-hydroxyacyl-CoA dehydrogenase / 3,2-trans-enoyl-CoA isomerase: EHHADH; enoyl-CoA hydratase / long-chain 3-hydroxyacyl-CoA dehydrogenase: HADHA.
7) (S)-3-Hydroxytetradecanoyl-CoA <=> 3-Oxotetradecanoyl-CoA. (S)-3-Hydroxytetradecanoyl-CoA + NAD+ <=> 3-Oxotetradecanoyl-CoA + NADH (R04739, EC 1.1.1.211, 1.1.1.35). Catalysed by 3-hydroxyacyl-CoA dehydrogenase: HADH; enoyl-CoA hydratase / 3-hydroxyacyl-CoA dehydrogenase / 3,2-trans-enoyl-CoA isomerase: EHHADH; enoyl-CoA hydratase / long-chain 3-hydroxyacyl-CoA dehydrogenase: HADHA.
8) 3-Oxotetradecanoyl-CoA <=> Lauroyl-CoA + Acetyl-CoA. Lauroyl-CoA + Acetyl-CoA <=> CoA + 3-Oxotetradecanoyl-CoA (R03858, EC 2.3.1.16). Catalysed by acetyl-CoA acyltransferase 2: ACAA2; acetyl-CoA acyltransferase: HADHB; acetyl-CoA acyltransferase 1: ACAA1.
9) Lauroyl-CoA <=> 2-trans-Dodecenoyl-CoA. Lauroyl-CoA + FAD <=> 2-trans-Dodecenoyl-CoA + FADH2 (R03857, EC 1.3.3.6, 1.3.8.7, 1.3.8.8). Catalysed by acyl-CoA oxidase: ACOX1, ACOX3; acyl-CoA dehydrogenase: ACADM; long-chain-acyl-CoA dehydrogenase: ACADL.
10) 2-trans-Dodecenoyl-CoA <=> (S)-3-Hydroxydodecanoyl-CoA. (S)-3-Hydroxydodecanoyl-CoA <=> 2-trans-Dodecenoyl-CoA + H2O (R04170, EC 4.2.1.17). Catalysed by enoyl-CoA hydratase: ECHS1; enoyl-CoA hydratase / 3-hydroxyacyl-CoA dehydrogenase / 3,2-trans-enoyl-CoA isomerase: EHHADH; enoyl-CoA hydratase / long-chain 3-hydroxyacyl-CoA dehydrogenase: HADHA.
11) (S)-3-Hydroxydodecanoyl-CoA <=> 3-Oxododecanoyl-CoA. (S)-3-Hydroxydodecanoyl-CoA + NAD+ <=> 3-Oxododecanoyl-CoA + NADH + H+ (R04741, EC 1.1.1.211, 1.1.1.35). Catalysed by 3-hydroxyacyl-CoA dehydrogenase: HADH; enoyl-CoA hydratase / 3-hydroxyacyl-CoA dehydrogenase / 3,2-trans-enoyl-CoA isomerase: EHHADH; enoyl-CoA hydratase / long-chain 3-hydroxyacyl-CoA dehydrogenase: HADHA.
12) 3-Oxododecanoyl-CoA <=> Decanoyl-CoA + Acetyl-CoA. Decanoyl-CoA + Acetyl-CoA <=> CoA + 3-Oxododecanoyl-CoA (R04742, EC 2.3.1.16). Catalysed by acetyl-CoA acyltransferase 2: ACAA2; acetyl-CoA acyltransferase: HADHB; acetyl-CoA acyltransferase 1: ACAA1.
13) Decanoyl-CoA <=> trans-Dec-2-enoyl-CoA. Decanoyl-CoA + FAD <=> trans-Dec-2-enoyl-CoA + FADH2 (R04754, EC 1.3.3.6, 1.3.8.7, 1.3.8.8). Catalysed by acyl-CoA oxidase: ACOX1, ACOX3; acyl-CoA dehydrogenase: ACADM; long-chain-acyl-CoA dehydrogenase: ACADL.
14) trans-Dec-2-enoyl-CoA <=> (S)-Hydroxydecanoyl-CoA. (S)-Hydroxydecanoyl-CoA <=> trans-Dec-2-enoyl-CoA + H2O (R04744, EC 4.2.1.17). Catalysed by enoyl-CoA hydratase: ECHS1; enoyl-CoA hydratase / 3-hydroxyacyl-CoA dehydrogenase / 3,2-trans-enoyl-CoA isomerase: EHHADH; enoyl-CoA hydratase / long-chain 3-hydroxyacyl-CoA dehydrogenase: HADHA.
15) (S)-Hydroxydecanoyl-CoA <=> 3-Oxodecanoyl-CoA. (S)-Hydroxydecanoyl-CoA + NAD+ <=> 3-Oxodecanoyl-CoA + NADH + H+ (R04743, EC 1.1.1.211, 1.1.1.35). Catalysed by 3-hydroxyacyl-CoA dehydrogenase: HADH; enoyl-CoA hydratase / 3-hydroxyacyl-CoA dehydrogenase / 3,2-trans-enoyl-CoA isomerase: EHHADH; enoyl-CoA hydratase / long-chain 3-hydroxyacyl-CoA dehydrogenase: HADHA.
16) 3-Oxodecanoyl-CoA <=> Octanoyl-CoA + Acetyl-CoA. Octanoyl-CoA + Acetyl-CoA <=> CoA + 3-Oxodecanoyl-CoA (R03778, EC 2.3.1.16). Catalysed by acetyl-CoA acyltransferase 2: ACAA2; acetyl-CoA acyltransferase: HADHB; acetyl-CoA acyltransferase 1: ACAA1.
17) Octanoyl-CoA <=> trans-Oct-2-enoyl-CoA. Octanoyl-CoA + FAD <=> trans-Oct-2-enoyl-CoA + FADH2 (R03777, EC 1.3.3.6, 1.3.8.7, 1.3.8.8). Catalysed by acyl-CoA oxidase: ACOX1, ACOX3; acyl-CoA dehydrogenase: ACADM; long-chain-acyl-CoA dehydrogenase: ACADL.
18) trans-Oct-2-enoyl-CoA <=> (S)-3-Hydroxyoctanoyl-CoA. (S)-3-Hydroxyoctanoyl-CoA <=> trans-Oct-2-enoyl-CoA + H2O (R04746, EC 4.2.1.17). Catalysed by enoyl-CoA hydratase: ECHS1; enoyl-CoA hydratase / 3-hydroxyacyl-CoA dehydrogenase / 3,2-trans-enoyl-CoA isomerase: EHHADH; enoyl-CoA hydratase / long-chain 3-hydroxyacyl-CoA dehydrogenase: HADHA.
19) (S)-3-Hydroxyoctanoyl-CoA <=> 3-Oxooctanoyl-CoA. (S)-3-Hydroxyoctanoyl-CoA + NAD+ <=> 3-Oxooctanoyl-CoA + NADH + H+ (R04745, EC 1.1.1.211, 1.1.1.35). Catalysed by 3-hydroxyacyl-CoA dehydrogenase: HADH; enoyl-CoA hydratase / 3-hydroxyacyl-CoA dehydrogenase / 3,2-trans-enoyl-CoA isomerase: EHHADH; enoyl-CoA hydratase / long-chain 3-hydroxyacyl-CoA dehydrogenase: HADHA.
20) 3-Oxooctanoyl-CoA <=> Hexanoyl-CoA + Acetyl-CoA. Hexanoyl-CoA + Acetyl-CoA <=> CoA + 3-Oxooctanoyl-CoA (R04747, EC 2.3.1.16). Catalysed by acetyl-CoA acyltransferase 2: ACAA2; acetyl-CoA acyltransferase: HADHB; acetyl-CoA acyltransferase 1: ACAA1.
21) Hexanoyl-CoA <=> trans-Hex-2-enoyl-CoA. Hexanoyl-CoA + FAD <=> trans-Hex-2-enoyl-CoA + FADH2 (R04751, EC 1.3.3.6, 1.3.8.1, 1.3.8.5, 1.3.8.7, 1.3.8.8). Catalysed by acyl-CoA oxidase: ACOX1, ACOX3; butyryl-CoA dehydrogenase: ACADS (119942723); acyl-CoA dehydrogenase: ACADM; long-chain-acyl-CoA dehydrogenase: ACADL; short-chain 2-methylacyl-CoA dehydrogenase: ACADSB (119938104).
22) trans-Hex-2-enoyl-CoA <=> (S)-Hydroxyhexanoyl-CoA. (S)-Hydroxyhexanoyl-CoA <=> trans-Hex-2-enoyl-CoA + H2O (R04749, EC 4.2.1.17). Catalysed by enoyl-CoA hydratase: ECHS1; enoyl-CoA hydratase / 3-hydroxyacyl-CoA dehydrogenase / 3,2-trans-enoyl-CoA isomerase: EHHADH; enoyl-CoA hydratase / long-chain 3-hydroxyacyl-CoA dehydrogenase: HADHA.
23) (S)-Hydroxyhexanoyl-CoA <=> 3-Oxohexanoyl-CoA. (S)-Hydroxyhexanoyl-CoA + NAD+ <=> 3-Oxohexanoyl-CoA + NADH + H+ (R04748, EC 1.1.1.211, 1.1.1.35). Catalysed by 3-hydroxyacyl-CoA dehydrogenase: HADH; enoyl-CoA hydratase / 3-hydroxyacyl-CoA dehydrogenase / 3,2-trans-enoyl-CoA isomerase: EHHADH; enoyl-CoA hydratase / long-chain 3-hydroxyacyl-CoA dehydrogenase: HADHA.
24) 3-Oxohexanoyl-CoA <=> Butanoyl-CoA + Acetyl-CoA. Acetyl-CoA + Butanoyl-CoA <=> CoA + 3-Oxohexanoyl-CoA (R01177, EC 2.3.1.16, 2.3.1.9). Catalysed by acetyl-CoA C-acetyltransferase: ACAT1 (119941201), ACAT2 (119945210); acetyl-CoA acyltransferase 2: ACAA2; acetyl-CoA acyltransferase: HADHB; acetyl-CoA acyltransferase 1: ACAA1.
25) Butanoyl-CoA <=> Crotonoyl-CoA. Butanoyl-CoA + FAD <=> FADH2 + Crotonoyl-CoA (R01175, EC 1.3.3.6, 1.3.8.1, 1.3.8.7). Catalysed by acyl-CoA oxidase: ACOX1, ACOX3; butyryl-CoA dehydrogenase: ACADS; acyl-CoA dehydrogenase: ACADM; short-chain 2-methylacyl-CoA dehydrogenase: ACADSB.
26) Crotonoyl-CoA <=> (S)-3-Hydroxybutanoyl-CoA. (S)-3-Hydroxybutanoyl-CoA <=> Crotonoyl-CoA + H2O (R03026, EC 4.2.1.17). Catalysed by enoyl-CoA hydratase: ECHS1; enoyl-CoA hydratase / 3-hydroxyacyl-CoA dehydrogenase / 3,2-trans-enoyl-CoA isomerase: EHHADH; enoyl-CoA hydratase / long-chain 3-hydroxyacyl-CoA dehydrogenase: HADHA.
27) (S)-3-Hydroxybutanoyl-CoA <=> Acetoacetyl-CoA. (S)-3-Hydroxybutanoyl-CoA + NAD+ <=> Acetoacetyl-CoA + NADH + H+ (R01975, EC 1.1.1.35). Catalysed by 3-hydroxyacyl-CoA dehydrogenase: HADH; enoyl-CoA hydratase / 3-hydroxyacyl-CoA dehydrogenase / 3,2-trans-enoyl-CoA isomerase: EHHADH.
28) Acetoacetyl-CoA <=> Acetyl-CoA. 2 Acetyl-CoA <=> CoA + Acetoacetyl-CoA (R00238, EC 2.3.1.16, 2.3.1.9). Catalysed by acetyl-CoA C-acetyltransferase: ACAT1, ACAT2; acetyl-CoA acyltransferase 2: ACAA2; acetyl-CoA acyltransferase: HADHB; acetyl-CoA acyltransferase 1: ACAA1.

## Fatty acid elongation in mitochondria (module M00085, complete in this genome)
1) Acyl-CoA + Acetyl-CoA => 3-Oxoacyl-CoA. Acyl-CoA + Acetyl-CoA <=> CoA + 3-Oxoacyl-CoA (R00391, EC 2.3.1.16). Catalysed by acetyl-CoA acyltransferase 2: ACAA2; acetyl-CoA acyltransferase: HADHB.
2) 3-Oxoacyl-CoA => (3S)-3-Hydroxyacyl-CoA. (3S)-3-Hydroxyacyl-CoA + NAD+ <=> 3-Oxoacyl-CoA + NADH + H+ (R01778, EC 1.1.1.211, 1.1.1.35). Catalysed by 3-hydroxyacyl-CoA dehydrogenase: HADH; enoyl-CoA hydratase / long-chain 3-hydroxyacyl-CoA dehydrogenase: HADHA.
3) (3S)-3-Hydroxyacyl-CoA => trans-2,3-Dehydroacyl-CoA. (3S)-3-Hydroxyacyl-CoA <=> trans-2,3-Dehydroacyl-CoA + H2O (R02685, EC 4.2.1.17). Catalysed by enoyl-CoA hydratase: ECHS1; enoyl-CoA hydratase / long-chain 3-hydroxyacyl-CoA dehydrogenase: HADHA.
4) trans-2,3-Dehydroacyl-CoA => Acyl-CoA. Acyl-CoA + NADP+ <=> trans-2,3-Dehydroacyl-CoA + NADPH + H+ (R07162, EC 1.3.1.38). Catalysed by mitochondrial enoyl-[acyl-carrier protein] reductase / trans-2-enoyl-CoA reductase: MECR.
5) From the substrate of step 1: Butanoyl-CoA + Acetyl-CoA <=> 3-Oxohexanoyl-CoA. Reaction R01177 (ACAT1, ACAT2, ACAA2, HADHB, ACAA1), as in step 24 of module M00087.
6) 3-Oxohexanoyl-CoA <=> (S)-Hydroxyhexanoyl-CoA. Reaction R04748 (HADH, EHHADH, HADHA), as in step 23 of module M00087.
7) (S)-Hydroxyhexanoyl-CoA <=> trans-Hex-2-enoyl-CoA. Reaction R04749 (ECHS1, EHHADH, HADHA), as in step 22 of module M00087.
8) trans-Hex-2-enoyl-CoA <=> Hexanoyl-CoA. trans-Hex-2-enoyl-CoA + NADPH + H+ <=> Hexanoyl-CoA + NADP+ (R06985, EC 1.3.1.38). Catalysed by mitochondrial enoyl-[acyl-carrier protein] reductase / trans-2-enoyl-CoA reductase: MECR.
9) Hexanoyl-CoA + Acetyl-CoA <=> 3-Oxooctanoyl-CoA. Reaction R04747 (ACAA2, HADHB, ACAA1), as in step 20 of module M00087.
10) 3-Oxooctanoyl-CoA <=> (S)-3-Hydroxyoctanoyl-CoA. Reaction R04745 (HADH, EHHADH, HADHA), as in step 19 of module M00087.
11) (S)-3-Hydroxyoctanoyl-CoA <=> trans-Oct-2-enoyl-CoA. Reaction R04746 (ECHS1, EHHADH, HADHA), as in step 18 of module M00087.
12) trans-Oct-2-enoyl-CoA <=> Octanoyl-CoA. Octanoyl-CoA + NADP+ <=> trans-Oct-2-enoyl-CoA + NADPH + H+ (R03776, EC 1.3.1.38). Catalysed by mitochondrial enoyl-[acyl-carrier protein] reductase / trans-2-enoyl-CoA reductase: MECR.
13) Octanoyl-CoA + Acetyl-CoA <=> 3-Oxodecanoyl-CoA. Reaction R03778 (ACAA2, HADHB, ACAA1), as in step 16 of module M00087.
14) 3-Oxodecanoyl-CoA <=> (S)-Hydroxydecanoyl-CoA. Reaction R04743 (HADH, EHHADH, HADHA), as in step 15 of module M00087.
15) (S)-Hydroxydecanoyl-CoA <=> trans-Dec-2-enoyl-CoA. Reaction R04744 (ECHS1, EHHADH, HADHA), as in step 14 of module M00087.
16) trans-Dec-2-enoyl-CoA <=> Decanoyl-CoA. Decanoyl-CoA + NADP+ <=> trans-Dec-2-enoyl-CoA + NADPH + H+ (R04753, EC 1.3.1.38). Catalysed by mitochondrial enoyl-[acyl-carrier protein] reductase / trans-2-enoyl-CoA reductase: MECR.
17) Decanoyl-CoA + Acetyl-CoA <=> 3-Oxododecanoyl-CoA. Reaction R04742 (ACAA2, HADHB, ACAA1), as in step 12 of module M00087.
18) 3-Oxododecanoyl-CoA <=> (S)-3-Hydroxydodecanoyl-CoA. Reaction R04741 (HADH, EHHADH, HADHA), as in step 11 of module M00087.
19) (S)-3-Hydroxydodecanoyl-CoA <=> 2-trans-Dodecenoyl-CoA. Reaction R04170 (ECHS1, EHHADH, HADHA), as in step 10 of module M00087.
20) 2-trans-Dodecenoyl-CoA <=> Lauroyl-CoA. Lauroyl-CoA + NADP+ <=> 2-trans-Dodecenoyl-CoA + NADPH + H+ (R03856, EC 1.3.1.38). Catalysed by mitochondrial enoyl-[acyl-carrier protein] reductase / trans-2-enoyl-CoA reductase: MECR.
21) Lauroyl-CoA + Acetyl-CoA <=> 3-Oxotetradecanoyl-CoA. Reaction R03858 (ACAA2, HADHB, ACAA1), as in step 8 of module M00087.
22) 3-Oxotetradecanoyl-CoA <=> (S)-3-Hydroxytetradecanoyl-CoA. Reaction R04739 (HADH, EHHADH, HADHA), as in step 7 of module M00087.
23) (S)-3-Hydroxytetradecanoyl-CoA <=> trans-Tetradec-2-enoyl-CoA. Reaction R04740 (ECHS1, EHHADH, HADHA), as in step 6 of module M00087.
24) trans-Tetradec-2-enoyl-CoA <=> Tetradecanoyl-CoA. Tetradecanoyl-CoA + NADP+ <=> trans-Tetradec-2-enoyl-CoA + NADPH + H+ (R03989, EC 1.3.1.38). Catalysed by mitochondrial enoyl-[acyl-carrier protein] reductase / trans-2-enoyl-CoA reductase: MECR.
25) Tetradecanoyl-CoA + Acetyl-CoA <=> 3-Oxopalmitoyl-CoA. Reaction R03991 (ACAA2, HADHB, ACAA1), as in step 4 of module M00087.
26) 3-Oxopalmitoyl-CoA <=> (S)-3-Hydroxyhexadecanoyl-CoA. Reaction R04737 (HADH, EHHADH, HADHA), as in step 3 of module M00087.
27) (S)-3-Hydroxyhexadecanoyl-CoA <=> trans-Hexadec-2-enoyl-CoA. Reaction R04738 (ECHS1, EHHADH, HADHA), as in step 2 of module M00087.
28) trans-Hexadec-2-enoyl-CoA <=> Palmitoyl-CoA. Palmitoyl-CoA + NADP+ <=> trans-Hexadec-2-enoyl-CoA + NADPH + H+ (R01278, EC 1.3.1.38). Catalysed by mitochondrial enoyl-[acyl-carrier protein] reductase / trans-2-enoyl-CoA reductase: MECR.

## Cholesterol biosynthesis, FPP => cholesterol (module M00101, complete in this genome)
1) trans,trans-Farnesyl diphosphate <=> Presqualene diphosphate. 2 trans,trans-Farnesyl diphosphate <=> Diphosphate + Presqualene diphosphate (R00702, EC 2.5.1.21). Catalysed by farnesyl-diphosphate farnesyltransferase: FDFT1 (119949534).
2) Presqualene diphosphate <=> Squalene. Presqualene diphosphate + NADPH + H+ <=> Diphosphate + Squalene + NADP+ (R02872, EC 2.5.1.21). Catalysed by farnesyl-diphosphate farnesyltransferase: FDFT1.
3) Squalene <=> (S)-2,3-Epoxysqualene. Squalene + Oxygen + [Reduced NADPH---hemoprotein reductase] <=> (S)-2,3-Epoxysqualene + [Oxidized NADPH---hemoprotein reductase] + H2O (R02874, EC 1.14.14.17). Catalysed by squalene monooxygenase: SQLE (119940343).
4) (S)-2,3-Epoxysqualene <=> Lanosterol (R03199, EC 5.4.99.7). Catalysed by lanosterol synthase: LSS (119930821).
5) Lanosterol <=> 4,4-Dimethyl-5alpha-cholesta-8,14,24-trien-3beta-ol. Lanosterol + 3 [Reduced NADPH---hemoprotein reductase] + 3 Oxygen <=> 4,4-Dimethyl-5alpha-cholesta-8,14,24-trien-3beta-ol + Formate + 3 [Oxidized NADPH---hemoprotein reductase] + 4 H2O (R05640, EC 1.14.14.154). Catalysed by sterol 14alpha-demethylase: 119946330.
6) 4,4-Dimethyl-5alpha-cholesta-8,14,24-trien-3beta-ol <=> 14-Demethyllanosterol. 14-Demethyllanosterol + NADP+ <=> 4,4-Dimethyl-5alpha-cholesta-8,14,24-trien-3beta-ol + NADPH + H+ (R05639, EC 1.3.1.70). Catalysed by Delta14-sterol reductase: TM7SF2 (119943716); Delta14-sterol reductase (lamin-B receptor): LBR (119940728).
7) 14-Demethyllanosterol <=> 4alpha-Methylzymosterol-4-carboxylate. 14-Demethyllanosterol + 6 Ferrocytochrome b5 + 3 Oxygen + 6 H+ <=> 4alpha-Methylzymosterol-4-carboxylate + 6 Ferricytochrome b5 + 4 H2O (R07509, EC 1.14.18.9). Catalysed by methylsterol monooxygenase: MSMO1 (119935851).
8) 4alpha-Methylzymosterol-4-carboxylate <=> 3-Keto-4-methylzymosterol. 4alpha-Methylzymosterol-4-carboxylate + NADP+ <=> 3-Keto-4-methylzymosterol + NADPH + H+ + CO2 (R07494, EC 1.1.1.170). Catalysed by sterol-4alpha-carboxylate 3-dehydrogenase (decarboxylating): NSDHL (119929755).
9) 3-Keto-4-methylzymosterol <=> 4alpha-Methylzymosterol. 3-Keto-4-methylzymosterol + NADPH + H+ <=> 4alpha-Methylzymosterol + NADP+ (R07495, EC 1.1.1.270). Catalysed by 17beta-estradiol 17-dehydrogenase / 3beta-hydroxysteroid 3-dehydrogenase: HSD17B7 (119938384).
10) 4alpha-Methylzymosterol <=> 4alpha-Carboxy-5alpha-cholesta-8,24-dien-3beta-ol. 4alpha-Methylzymosterol + 6 Ferrocytochrome b5 + 3 Oxygen + 6 H+ <=> 4alpha-Carboxy-5alpha-cholesta-8,24-dien-3beta-ol + 6 Ferricytochrome b5 + 4 H2O (R12403, EC 1.14.18.9). Catalysed by methylsterol monooxygenase: MSMO1.
11) 4alpha-Carboxy-5alpha-cholesta-8,24-dien-3beta-ol <=> Zymosterone. 4alpha-Carboxy-5alpha-cholesta-8,24-dien-3beta-ol + NADP+ <=> Zymosterone + NADPH + H+ + CO2 (R12404, EC 1.1.1.170). Catalysed by sterol-4alpha-carboxylate 3-dehydrogenase (decarboxylating): NSDHL.
12) Zymosterone <=> Zymosterol. Zymosterone + NADPH + H+ <=> Zymosterol + NADP+ (R12405, EC 1.1.1.270). Catalysed by 17beta-estradiol 17-dehydrogenase / 3beta-hydroxysteroid 3-dehydrogenase: HSD17B7.
13) Zymosterol <=> 5alpha-Cholest-8-en-3beta-ol. Zymosterol + NADPH + H+ <=> 5alpha-Cholest-8-en-3beta-ol + NADP+ (R07498, EC 1.3.1.72). Catalysed by Delta24-sterol reductase: DHCR24 (119933590).
14) 5alpha-Cholest-8-en-3beta-ol <=> Lathosterol. Lathosterol <=> 5alpha-Cholest-8-en-3beta-ol (R03353, EC 5.3.3.5). Catalysed by cholestenol Delta-isomerase: EBP (119929871).
15) Lathosterol <=> 7-Dehydrocholesterol. Lathosterol + 2 Ferrocytochrome b5 + Oxygen + 2 H+ <=> 7-Dehydrocholesterol + 2 Ferricytochrome b5 + 2 H2O (R07215, EC 1.14.19.20). Catalysed by Delta7-sterol 5-desaturase: SC5D (119934572).
16) 7-Dehydrocholesterol <=> Cholesterol. Cholesterol + NAD+ <=> 7-Dehydrocholesterol + NADH + H+ (R01451, EC 1.3.1.21). Catalysed by 7-dehydrocholesterol reductase: DHCR7 (119943654). Alternatively: Cholesterol + NADP+ <=> 7-Dehydrocholesterol + NADPH + H+ (R01456, EC 1.3.1.21). Catalysed by 7-dehydrocholesterol reductase: DHCR7.

## N-glycan precursor biosynthesis (module M00055, complete in this genome)
1) Dolichyl phosphate <=> N-Acetyl-D-glucosaminyldiphosphodolichol. UDP-N-acetyl-alpha-D-glucosamine + Dolichyl phosphate <=> UMP + N-Acetyl-D-glucosaminyldiphosphodolichol (R05969, EC 2.7.8.15). Catalysed by UDP-N-acetylglucosamine--dolichyl-phosphate N-acetylglucosaminephosphotransferase: 119926553, DPAGT1 (119934258).
2) N-Acetyl-D-glucosaminyldiphosphodolichol <=> N,N'-Chitobiosyldiphosphodolichol. UDP-N-acetyl-D-glucosamine + N-Acetyl-D-glucosaminyldiphosphodolichol <=> UDP + N,N'-Chitobiosyldiphosphodolichol (R05970, EC 2.4.1.141). Catalysed by beta-1,4-N-acetylglucosaminyltransferase: ALG13 (119929527); beta-1,4-N-acetylglucosaminyltransferase: ALG14 (119927078).
3) N,N'-Chitobiosyldiphosphodolichol <=> (GlcNAc)2 (Man)1 (PP-Dol)1. GDP-D-mannose + N,N'-Chitobiosyldiphosphodolichol <=> GDP + G00003 (R05972, EC 2.4.1.142). Catalysed by beta-1,4-mannosyltransferase: ALG1 (119942402).
4) (GlcNAc)2 (Man)1 (PP-Dol)1 <=> (GlcNAc)2 (Man)2 (PP-Dol)1. GDP-D-mannose + G00003 <=> GDP + G00004 (R05973, EC 2.4.1.132). Catalysed by alpha-1,3/alpha-1,6-mannosyltransferase: ALG2 (119948941).
5) (GlcNAc)2 (Man)2 (PP-Dol)1 <=> (GlcNAc)2 (Man)3 (PP-Dol)1. GDP-D-mannose + G00004 <=> GDP + G00005 (R06238, EC 2.4.1.257). Catalysed by alpha-1,3/alpha-1,6-mannosyltransferase: ALG2.
6) (GlcNAc)2 (Man)3 (PP-Dol)1 <=> (GlcNAc)2 (Man)4 (PP-Dol)1. G00005 + GDP-D-mannose <=> G10526 + GDP (R06127, EC 2.4.1.131). Catalysed by alpha-1,2-mannosyltransferase: ALG11 (119919969).
7) (GlcNAc)2 (Man)4 (PP-Dol)1 <=> (GlcNAc)2 (Man)5 (PP-Dol)1. G10526 + GDP-D-mannose <=> G00006 + GDP (R06128, EC 2.4.1.131). Catalysed by alpha-1,2-mannosyltransferase: ALG11.
8) (GlcNAc)2 (Man)5 (PP-Dol)1 <=> (GlcNAc)2 (Man)6 (PP-Dol)1. Dolichyl phosphate D-mannose + G00006 <=> Dolichyl phosphate + G10595 (R06258, EC 2.4.1.258). Catalysed by alpha-1,3-mannosyltransferase: ALG3 (119925607).
9) (GlcNAc)2 (Man)6 (PP-Dol)1 <=> (GlcNAc)2 (Man)7 (PP-Dol)1. Dolichyl phosphate D-mannose + G10595 <=> Dolichyl phosphate + G10596 (R06259, EC 2.4.1.259). Catalysed by alpha-1,2-mannosyltransferase: 119934283.
10) (GlcNAc)2 (Man)7 (PP-Dol)1 <=> (GlcNAc)2 (Man)8 (PP-Dol)1. Dolichyl phosphate D-mannose + G10596 <=> Dolichyl phosphate + G10597 (R06260, EC 2.4.1.260). Catalysed by alpha-1,6-mannosyltransferase: ALG12 (119937244).
